Reactions with no subsystem in an organism or community that the file does not name
Subsystem of GCF_022693545.1 (pascalaldo/bigg_models_data), a genome-scale metabolic model of an organism or community that the file does not name. It holds 201 reactions and 8 genes.

1. AMP deaminase
   AMP + H2O -> IMP + Ammonia  (cytosol)
   Genes: CLOINNGCF_022693545_01655

2. Anthranilate synthase (NH3)
   Chorismate + Ammonia -> Anthranilate + H2O + Pyruvate  (cytosol)
   Genes: CLOINNGCF_022693545_17435

3. Pyruvate acetaldehydetransferase (decarboxylating)
   2 H+ + Pyruvate + Thiamine diphosphate -> 2-(alpha-Hydroxyethyl)thiamine diphosphate + CO2  (cytosol)
   Genes: CLOINNGCF_022693545_07365

4. 2-aceto-2-hydroxybutanoate synthase
   2-(alpha-Hydroxyethyl)thiamine diphosphate + 2-Oxobutanoate -> (S)-2-Aceto-2-hydroxybutanoate + H+ + Thiamine diphosphate  (cytosol)
   Genes: CLOINNGCF_022693545_07365

5. Biomass reaction
   0.000223 10-Formyltetrahydrofolate + 0.513689 L-Alanine + 0.000223 S-Adenosyl-L-methionine + 0.295792 L-Arginine + 0.241055 L-Asparagine + 0.241055 L-Aspartate + 54.1248 ATP + 0.005205 Calcium + 0.005205 Chloride + 0.000576 Coenzyme A + 0.0001 Co2+ + 0.133508 CTP + 0.000709 Copper + 0.09158 L-Cysteine + 0.026166 DATP + 0.027017 DCTP + 0.027017 DGTP + 0.026166 DTTP + 0.000223 Flavin adenine dinucleotide oxidized + 0.006715 Fe2+ + 0.007808 Iron (Fe3+) + 0.26316 L-Glutamine + 0.26316 L-Glutamate + 0.612638 Glycine + 0.215096 GTP + 48.6015 H2O + 0.094738 L-Histidine + 0.290529 L-Isoleucine + 0.195193 Potassium + 0.450531 L-Leucine + 0.343161 L-Lysine + 0.153686 L-Methionine + 0.008675 Magnesium + 0.000223 5,10-Methylenetetrahydrofolate + 0.000691 Manganese + 0.0001 Menaquinol 8 + 0.001831 Nicotinamide adenine dinucleotide + 0.000447 Nicotinamide adenine dinucleotide phosphate + 0.185265 L-Phenylalanine + 0.221055 L-Proline + 0.000223 Pyridoxal 5'-phosphate + 0.000223 Riboflavin C17H20N4O6 + 0.215792 L-Serine + 0.004338 Sulfate + 0.000223 5,6,7,8-Tetrahydrofolate + 0.000223 Thiamine diphosphate + 0.253687 L-Threonine + 0.056843 L-Tryptophan + 0.137896 L-Tyrosine + 0.1 Undecaprenyl-diphospho-N-acetylmuramoyl-(N-acetylglucosamine)-L-ala-D-glu-meso-2,6-diaminopimeloyl-D-ala-D-ala + 0.144104 UTP + 0.423162 L-Valine + 0.000341 Zinc -> 53.95 ADP + 53.95 H+ + 53.9457 Phosphate + 0.773903 Diphosphate  (cytosol)

6. Acetolactate synthase
   2-(alpha-Hydroxyethyl)thiamine diphosphate + Pyruvate -> (S)-2-Acetolactate + H+ + Thiamine diphosphate  (cytosol)
   Genes: CLOINNGCF_022693545_07365

7. CTP synthase (NH3)
   ATP + Ammonia + UTP -> ADP + CTP + H+ + Phosphate  (cytosol)
   Genes: CLOINNGCF_022693545_05710

8. 1 4 dihydroxy 2 naphthoate octaprenyltransferase
   1,4-Dihydroxy-2-naphthoate + Nicotinamide adenine dinucleotide + All-trans-Octaprenyl diphosphate -> 2-Demethylmenaquinone 8 + CO2 + Nicotinamide adenine dinucleotide - reduced + Diphosphate  (cytosol)

9. Aldose 1 epimerase
   D-Galactose <-> Alpha D galactose  (cytosol)

10. Galactokinase
   Alpha D galactose + ATP -> ADP + Alpha-D-Galactose 1-phosphate + H+  (cytosol)
   Genes: CLOINNGCF_022693545_05065

11. Glutamine synthetase
   ATP + L-Glutamate + Ammonia -> ADP + L-Glutamine + Phosphate  (cytosol)
   Genes: CLOINNGCF_022693545_06660

12. Carboxylic acid dissociation
   H+ + Bicarbonate <-> Carbonic acid  (cytosol)
   Genes: none (spontaneous)

13. Hydroxymethylbilane synthase
   H2O + 4 Porphobilinogen -> 4 H+ + Hydroxymethylbilane + 4 Ammonia  (cytosol)

14. MTAM_1
   5-Formyltetrahydrofolate + H+ <-> H2O + 5,10-Methenyltetrahydrofolate  (cytosol)

15. NADH oxidase, EC 1.6.3.1, 1.6.3.3
   H+ + Nicotinamide adenine dinucleotide - reduced + O2 -> Hydrogen peroxide + Nicotinamide adenine dinucleotide  (cytosol)
   Genes: CLOINNGCF_022693545_09505 and CLOINNGCF_022693545_09510

16. EX_2ameph_e
   2-Aminoethylphosphonate <->  (extracellular space)

17. 2  Hydroxymethyl phenol exchange
   2 Hydroxymethyl phenol <->  (extracellular space)

18. 2 Phosphoglycolate exchange
   2-Phosphoglycolate <->  (extracellular space)

19. EX 3oxoadp LPAREN e RPAREN
   3-Oxoadipate <->  (extracellular space)

20. 4-Aminobutanoate exchange
   4-Aminobutanoate <->  (extracellular space)

21. Exchange of 4-ammoniobutanal
   4-Aminobutanal <->  (extracellular space)

22. 4-Amino-5-hydroxymethyl-2-methylpyrimidin e exchange
   4-Amino-5-hydroxymethyl-2-methylpyrimidine <->  (extracellular space)

23. L-alanine-L-glutamate exchange
   L-alanine-L-glutamate <->  (extracellular space)

24. R  3 Hydroxy 4Z decenic acid exchange
   3 Hydroxy 4Z decenic acid <->  (extracellular space)

25. R  3 Hydroxydodecanoic acid exchange
   3 Hydroxydodecanoic acid <->  (extracellular space)

26. L Arabinitol exchange
   L Arabinitol <->  (extracellular space)

27. Acetaldehyde exchange
   Acetaldehyde <->  (extracellular space)

28. N-Acetyl-D-glucosamine exchange
   N-Acetyl-D-glucosamine <->  (extracellular space)

29. N-Acetyl-D-mannosamine exchange
   N-Acetyl-D-mannosamine <->  (extracellular space)

30. N-Acetylneuraminate exchange
   N-Acetylneuraminate <->  (extracellular space)

31. EX actn R LPAREN e RPAREN
   R Acetoin <->  (extracellular space)

32. Adenine exchange
   Adenine <->  (extracellular space)

33. Ala L asp L exchange
   Ala L asp L <->  (extracellular space)

34. Ala L glu L exchange
   Ala L glu L <->  (extracellular space)

35. EX_ala_L_thr__L_e
   Ala-L-Thr-L <->  (extracellular space)

36. D-Alanine exchange
   D-Alanine <->  (extracellular space)

37. L-Alanine exchange
   L-Alanine <->  (extracellular space)

38. Ala-gln exchange
   Ala-Gln <->  (extracellular space)

39. Ala-His exchange
   Ala-His <->  (extracellular space)

40. Ala-leu exchange
   Ala-Leu <->  (extracellular space)

41. D-Alanyl-D-alanine exchange
   D-Alanyl-D-alanine <->  (extracellular space)

42. L-alanylglycine exchange
   L-alanylglycine <->  (extracellular space)

43. N-Acetyl-D-glucosamine(anhydrous)N-Acetylmuramic acid exchange
   N-Acetyl-D-glucosamine(anhydrous)N-Acetylmuramic acid <->  (extracellular space)

44. L-Arabinose exchange
   L-Arabinose <->  (extracellular space)

45. Arbutin exchange
   Arbutin <->  (extracellular space)

46. L-Arginine exchange
   L-Arginine <->  (extracellular space)

47. L-Ascorbate exchange
   L-Ascorbate <->  (extracellular space)

48. L-Asparagine exchange
   L-Asparagine <->  (extracellular space)

49. D-Aspartate exchange
   D-Aspartate <->  (extracellular space)

50. L-Aspartate exchange
   L-Aspartate <->  (extracellular space)

51. Beta alanyl L alanine exchange
   Beta alanylL alanine <->  (extracellular space)

52. Beta alanyl beta alanine exchange
   Beta alanyl beta alanine <->  (extracellular space)

53. Beta alanyl L glycine exchange
   Beta alanylL glycine <->  (extracellular space)

54. Beta alanyl L leucine exchange
   Beta alanylL leucine <->  (extracellular space)

55. Beta Alaninamide exchange
   Beta Alaninamide <->  (extracellular space)

56. Biotin exchange
   Biotin <->  (extracellular space)

57. Benzoate exchange
   Benzoate <->  (extracellular space)

58. Calcium exchange, EC 3.6.3.8
   Calcium <->  (extracellular space)

59. Exchange reaction for carnosine
   L-Carnosine <->  (extracellular space)

60. Cellobiose exchange
   Cellobiose <->  (extracellular space)

61. Cys-Gly exchange
   Cys Gly <->  (extracellular space)

62. Choline exchange
   Choline <->  (extracellular space)

63. EX chols LPAREN e RPAREN
   Choline sulfate <->  (extracellular space)

64. Chorismate exchange
   Chorismate <->  (extracellular space)

65. Citrate exchange
   Citrate <->  (extracellular space)

66. Chloride exchange
   Chloride <->  (extracellular space)

67. CO2 exchange
   CO2 <->  (extracellular space)

68. EX co LPAREN e RPAREN
   Carbon monoxide <->  (extracellular space)

69. EX coa LPAREN e RPAREN
   Coenzyme A <->  (extracellular space)

70. Co2+ exchange
   Co2+ <->  (extracellular space)

71. Cu2+ exchange
   Copper <->  (extracellular space)

72. L-Cysteine exchange
   L-Cysteine <->  (extracellular space)

73. EX_d23hb_e
   2,3-dihydroxybenzoate <->  (extracellular space)

74. EX_dachi_e
   Diacetylchitobiose <->  (extracellular space)

75. Deoxycytidine exchange
   Deoxycytidine <->  (extracellular space)

76. Deoxy D Ribose exchange
   Deoxyribose <->  (extracellular space)

77. Exchange of Flavin adenine dinucleotide oxidized
   Flavin adenine dinucleotide oxidized <->  (extracellular space)

78. Fe2+ exchange
   Fe2+ <->  (extracellular space)

79. Fe3+ exchange
   Iron (Fe3+) <->  (extracellular space)

80. Ferrypyoverdine  P putida KT2440 specific  exchange
   Ferrypyoverdine P putida KT2440 specific <->  (extracellular space)

81. FMN exchange
   FMN C17H19N4O9P <->  (extracellular space)

82. EX fol LPAREN e RPAREN
   Folate <->  (extracellular space)

83. D-Fructose exchange
   D-Fructose <->  (extracellular space)

84. Beta D-Galactose exchange
   Beta D-Galactose <->  (extracellular space)

85. D-Galactose exchange
   D-Galactose <->  (extracellular space)

86. D Galactosamine exchange
   D Galactosamine C6H13NO5 <->  (extracellular space)

87. Galactitol exchange
   Galactitol <->  (extracellular space)

88. D-Glucosamine exchange
   D-Glucosamine <->  (extracellular space)

89. D-Glucose exchange
   D-Glucose <->  (extracellular space)

90. EX_glc__aD_e
   Alpha D-glucose <->  (extracellular space)

91. L-Glutamine exchange
   L-Glutamine <->  (extracellular space)

92. L-Glutamate exchange
   L-Glutamate <->  (extracellular space)

93. Gly asn L exchange
   Gly asn L <->  (extracellular space)

94. Gly asp L exchange
   Gly asp L <->  (extracellular space)

95. Gly-cys exchange
   Gly-Cys <->  (extracellular space)

96. Glycine exchange
   Glycine <->  (extracellular space)

97. EX_gly_gln_e
   Gly-Gln <->  (extracellular space)

98. Gly glu L exchange
   Gly glu L <->  (extracellular space)

99. EX_gly_leu_e
   Gly-Leu <->  (extracellular space)

100. Gly-met exchange
   Gly-Met <->  (extracellular space)

101. Gly-Phe exchange
   Gly-Phe <->  (extracellular space)

102. Gly pro L exchange
   Gly pro L C7H12N2O3 <->  (extracellular space)

103. Gly-tyr exchange
   Gly-Tyr <->  (extracellular space)

104. Glycine betaine exchange
   Glycine betaine <->  (extracellular space)

105. Glycerol 3-phosphate exchange
   Glycerol 3-phosphate <->  (extracellular space)

106. EX_glyglygln_e
   Glycine-glycine-glutamine tripeptide <->  (extracellular space)

107. Reduced glutathione exchange
   Reduced glutathione <->  (extracellular space)

108. Guanine exchange
   Guanine <->  (extracellular space)

109. H2 exchange
   Hydrogen <->  (extracellular space)

110. H2O exchange
   H2O <->  (extracellular space)

111. Hydrogen sulfide exchange
   Hydrogen sulfide <->  (extracellular space)

112. H+ exchange
   H+ <->  (extracellular space)

113. EX_ham_e
   Hydroxylamine <->  (extracellular space)

114. L-Histidine exchange
   L-Histidine <->  (extracellular space)

115. Hydroquinone exchange
   Hydroquinone <->  (extracellular space)

116. Hypoxanthine exchange
   Hypoxanthine <->  (extracellular space)

117. L-Isoleucine exchange
   L-Isoleucine <->  (extracellular space)

118. Myo-Inositol exchange
   Myo-Inositol <->  (extracellular space)

119. EX_istfrnA_e
   Iron bound extracellular staphyloferrin A <->  (extracellular space)

120. EX_istfrnB_e
   Iron bound extracellular staphyloferrin B <->  (extracellular space)

121. K+ exchange
   Potassium <->  (extracellular space)

122. L-Lactate exchange
   L-Lactate <->  (extracellular space)

123. Lactose exchange
   Lactose <->  (extracellular space)

124. L-Leucine exchange
   L-Leucine <->  (extracellular space)

125. L-Lysine exchange
   L-Lysine <->  (extracellular space)

126. EX_lysglugly_e
   Lysine-glutamine-glycine tripeptide <->  (extracellular space)

127. Alpha Methyl D glucoside exchange
   Alpha Methyl D glucoside <->  (extracellular space)

128. L-Malate exchange
   L-Malate <->  (extracellular space)

129. Maltose exchange
   Maltose <->  (extracellular space)

130. EX malthp LPAREN e RPAREN
   Maltoheptaose <->  (extracellular space)

131. Maltohexaose exchange
   Maltohexaose <->  (extracellular space)

132. Maltotriose exchange
   Maltotriose <->  (extracellular space)

133. D-Mannose exchange
   D-Mannose <->  (extracellular space)

134. 2(alpha-D-Mannosyl)-D-glycerate exchange
   2(alpha-D-Mannosyl)-D-glycerate <->  (extracellular space)

135. Beta Methylglucoside exchange
   Beta Methylglucoside <->  (extracellular space)

136. Methanol exchange
   Methanol <->  (extracellular space)

137. Met L ala L exchange
   Met L ala L C8H16N2O3S <->  (extracellular space)

138. D-Methionine exchange
   D-Methionine <->  (extracellular space)

139. L-Methionine exchange
   L-Methionine <->  (extracellular space)

140. L Methionine S oxide exchange
   L Methionine S oxide <->  (extracellular space)

141. L-methionine-R-sulfoxide exchange
   L-methionine-R-sulfoxide <->  (extracellular space)

142. L-Methionine S-oxide exchange
   L-Methionine Sulfoxide <->  (extracellular space)

143. Mg exchange
   Magnesium <->  (extracellular space)

144. Mn2+ exchange
   Manganese <->  (extracellular space)

145. D-Mannitol exchange
   D-Mannitol <->  (extracellular space)

146. Methanesulfonate exchange
   Methanesulfonate <->  (extracellular space)

147. (2R,4S)-2-methyl-2,3,3,4-tetrahydroxytetrahydrofuran exchange
   (2R,4S)-2-methyl-2,3,3,4-tetrahydroxytetrahydrofuran <->  (extracellular space)

148. Nitrous oxide exchange
   Nitrous oxide <->  (extracellular space)

149. Ammonia exchange
   Ammonium <->  (extracellular space)

150. Nitrite exchange
   Nitrite <->  (extracellular space)

151. Nitrate exchange
   Nitrate <->  (extracellular space)

152. Nitric oxide exchange
   Nitric oxide <->  (extracellular space)

153. O2 exchange
   O2 <->  (extracellular space)

154. Ornithine exchange
   Ornithine <->  (extracellular space)

155. Oxalate exchange
   Oxalate <->  (extracellular space)

156. Phenylethyl alcohol exchange
   Phenylethyl alcohol <->  (extracellular space)

157. L-Phenylalanine exchange
   L-Phenylalanine <->  (extracellular space)

158. Protoheme exchange
   Protoheme <->  (extracellular space)

159. Phosphate exchange
   Phosphate <->  (extracellular space)

160. Propanoyl phosphate exchange
   Propanoyl phosphate <->  (extracellular space)

161. EX_ppat_e
   Phosphonate <->  (extracellular space)

162. L-Proline exchange
   L-Proline <->  (extracellular space)

163. L-Prolinylglycine exchange
   L-Prolinylglycine <->  (extracellular space)

164. EX_prohisglu_e
   Proline-histidine-glutamine tripeptide <->  (extracellular space)

165. Putrescine exchange
   Putrescine <->  (extracellular space)

166. Pyoverdine  P putida specific  exchange
   Pyoverdine P putida specific <->  (extracellular space)

167. Raffinose exchange
   Raffinose <->  (extracellular space)

168. D-Ribose exchange
   D-Ribose <->  (extracellular space)

169. Riboflavin exchange
   Riboflavin C17H20N4O6 <->  (extracellular space)

170. L-Rhamnose exchange
   L-Rhamnose <->  (extracellular space)

171. EX s LPAREN e RPAREN
   Sulfur <->  (extracellular space)

172. Salicin exchange
   Salicin <->  (extracellular space)

173. D-Sorbitol exchange
   D-Sorbitol <->  (extracellular space)

174. Selenate exchange
   Selenate <->  (extracellular space)

175. D-Serine exchange
   D-Serine <->  (extracellular space)

176. L-Serine exchange
   L-Serine <->  (extracellular space)

177. EX_serglugly_e
   Serine-glutamine-glycine tripeptide <->  (extracellular space)

178. Selenite exchange
   Selenite <->  (extracellular space)

179. Sulfite exchange
   Sulfite <->  (extracellular space)

180. Sulfate exchange
   Sulfate <->  (extracellular space)

181. Spermidine exchange
   Spermidine <->  (extracellular space)

182. EX_stfrnA_e
   Staphyloferrin A <->  (extracellular space)

183. EX_stfrnB_e
   Staphyloferrin B <->  (extracellular space)

184. Sucrose exchange
   Sucrose <->  (extracellular space)

185. EX_tagur_e
   D-Tagaturonate <->  (extracellular space)

186. Tetrathionate exchange
   Tetrathionate <->  (extracellular space)

187. EX_tgt_e
   Tagatose <->  (extracellular space)

188. Thiamin exchange
   Thiamin <->  (extracellular space)

189. L-Threonine exchange
   L-Threonine <->  (extracellular space)

190. Thymine exchange
   Thymine <->  (extracellular space)

191. EX_tmam_e
   Trimethylamine <->  (extracellular space)

192. Trehalose exchange
   Trehalose <->  (extracellular space)

193. L-Tryptophan exchange
   L-Tryptophan <->  (extracellular space)

194. Thiosulfate exchange
   Thiosulfate <->  (extracellular space)

195. L-Tyrosine exchange
   L-Tyrosine <->  (extracellular space)

196. Uracil exchange
   Uracil <->  (extracellular space)

197. Urea exchange
   Urea <->  (extracellular space)

198. L-Valine exchange
   L-Valine <->  (extracellular space)

199. Xanthine exchange
   Xanthine <->  (extracellular space)

200. D-Xylose exchange
   D-Xylose <->  (extracellular space)

201. Zinc exchange
   Zinc <->  (extracellular space)